One subsystem of Enterobacter_3 (cgj-tang/MAMBO_MCMC_run), a genome-scale metabolic model of Enterobacter sp. 638: 8 reactions and 7 genes.
The model file names no subsystems; reactions are grouped by the subsystem or pathway that their identifiers have in BiGG, VMH, KEGG or MetaCyc, so a group may be only a fragment of its pathway.

1. chenodeoxycholoyltaurine amidohydrolase, EC 3.5.1.24, 3.5.1.74
   H2O + Taurochenodeoxycholate <-> Taurine + Chenodiol  (cytosol_0)
   Genes: (fig|399742.10.peg.480) or (fig|399742.10.peg.3103) or (fig|399742.10.peg.1518) or (fig|399742.10.peg.3419)

2. Taurocholate amidohydrolase, EC 3.5.1.24
   H2O + Taurocholate <-> Taurine + Cholate  (cytosol_0)
   Genes: (fig|399742.10.peg.3419) or (fig|399742.10.peg.480) or (fig|399742.10.peg.3103) or (fig|399742.10.peg.1518)

3. Glycocholate amidohydrolase, EC 3.5.1.24
   H2O + Glycocholate <-> Glycine + Cholate  (cytosol_0)
   Genes: (fig|399742.10.peg.3419) or (fig|399742.10.peg.3103) or (fig|399742.10.peg.1518) or (fig|399742.10.peg.480)

4. Glycochenodeoxycholate amidohydrolase, EC 3.5.1.24
   H2O + Glycochenodeoxycholate <-> Glycine + Chenodiol  (cytosol_0)
   Genes: (fig|399742.10.peg.1518) or (fig|399742.10.peg.3103) or (fig|399742.10.peg.480) or (fig|399742.10.peg.3419)

5. 3alpha 7alpha 12alpha trihydroxy 5beta cholanoyl CoA propanoyl CoA C acyltransferase, EC 2.3.1.176
   Propionyl-CoA + Choloyl-CoA <-> CoA + 3alpha,7alpha,12alpha-Trihydroxy-5beta-24-oxocholestanoyl-CoA  (cytosol_0)
   Genes: fig|399742.10.peg.2802

6. 3alpha 7alpha 12alpha 24 tetrahydroxy 5beta cholestanoyl CoA NAD oxidoreductase, EC 1.1.1.35
   NAD + 3alpha,7alpha,12alpha,24-Tetrahydroxy-5beta-cholestanoyl-CoA <-> NADH + H+ + 3alpha,7alpha,12alpha-Trihydroxy-5beta-24-oxocholestanoyl-CoA  (cytosol_0)
   Genes: (fig|399742.10.peg.4113) or (fig|399742.10.peg.3032)

7. 3alpha 7alpha 24 trihydroxy 5beta cholestanoyl CoA NAD oxidoreductase, EC 1.1.1.35
   NAD + 3alpha,7alpha,24-Trihydroxy-5beta-cholestanoyl-CoA <-> NADH + H+ + 3alpha,7alpha-Dihydroxy-5beta-24-oxocholestanoyl-CoA  (cytosol_0)
   Genes: (fig|399742.10.peg.3032) or (fig|399742.10.peg.4113)

8. Propanoyl-CoA:acetyl-CoA C-acyltransferase, EC 2.3.1.176
   Propionyl-CoA + Chenodeoxycholoyl-CoA <-> CoA + 3alpha,7alpha-Dihydroxy-5beta-24-oxocholestanoyl-CoA  (cytosol_0)
   Genes: fig|399742.10.peg.2802

Genes: fig|399742.10.peg.480, fig|399742.10.peg.3103, fig|399742.10.peg.1518, fig|399742.10.peg.3419, fig|399742.10.peg.2802, fig|399742.10.peg.4113, fig|399742.10.peg.3032

Subsystem: Primary bile acid biosynthesis